A KEGG organism pathway
Organism: Burkholderia thailandensis MSMB121 (Prokaryotes > Bacteria > Betaproteobacteria > Burkholderia)
The steps and any description are KEGG's general ones. This genome's genes are matched to them by orthology.

[Reaction sequence 1]
Step 1: Hydroxyproline <=> cis-4-Hydroxy-D-proline (R03296, EC 5.1.1.8). Catalysed by 4-hydroxyproline epimerase: BTI_4399.
Step 2: cis-4-Hydroxy-D-proline => 1-Pyrroline-4-hydroxy-2-carboxylate. cis-4-Hydroxy-D-proline + Acceptor <=> 1-Pyrroline-4-hydroxy-2-carboxylate + Reduced acceptor (R11428, EC 1.5.99.-). Catalysed by D-hydroxyproline dehydrogenase subunit beta: BTI_4398; D-hydroxyproline dehydrogenase subunit alpha: BTI_4396; D-hydroxyproline dehydrogenase subunit gamma: BTI_2224, BTI_4397.
Step 3: 1-Pyrroline-4-hydroxy-2-carboxylate => 2,5-Dioxopentanoate. 1-Pyrroline-4-hydroxy-2-carboxylate + H2O <=> 2,5-Dioxopentanoate + Ammonia (R02280, EC 3.5.4.22). Catalysed by 1-pyrroline-4-hydroxy-2-carboxylate deaminase: BTI_4400.
Step 4: 2,5-Dioxopentanoate => 2-Oxoglutarate. 2,5-Dioxopentanoate + NADP+ + H2O <=> 2-Oxoglutarate + NADPH + H+ (R00264, EC 1.2.1.26). Catalysed by 2,5-dioxopentanoate dehydrogenase: BTI_3534, BTI_4402, BTI_4718, BTI_5589.

[Further reactions]
- D-Ornithine <=> 5-Amino-2-oxopentanoic acid. D-Ornithine + 2-Oxo acid <=> 5-Amino-2-oxopentanoic acid + D-Amino acid (R02459, EC 2.6.1.21). Catalysed by D-alanine transaminase: BTI_3325.
- D-Arginine <=> 5-Guanidino-2-oxopentanoate. D-Arginine + 2-Oxo acid <=> 5-Guanidino-2-oxopentanoate + D-Amino acid (R02924, EC 2.6.1.21). Catalysed by D-alanine transaminase: BTI_3325.
- L-Alanine <=> D-Alanine (R00401, EC 5.1.1.1). Catalysed by alanine racemase: alr (BTI_1452), alr (BTI_5530).
- D-Alanine <=> Pyruvate. D-Alanine + 2-Oxoglutarate <=> Pyruvate + D-Glutamate (R01148, EC 2.6.1.21). Catalysed by D-alanine transaminase: BTI_3325.
- D-Alanine => D-Alanyl-D-alanine. ATP + 2 D-Alanine <=> ADP + Orthophosphate + D-Alanyl-D-alanine (R01150, EC 6.3.2.4). Catalysed by D-alanine-D-alanine ligase: BTI_583.
- D-Alanine <=> Pyruvate. D-Amino acid + Pyruvate <=> 2-Oxo acid + D-Alanine (R01344, EC 2.6.1.21). Catalysed by D-alanine transaminase: BTI_3325.
- D-Glutamine => D-Glutamate. D-Glutamine + H2O <=> D-Glutamate + Ammonia (R01579, EC 3.5.1.2). Catalysed by glutaminase: glsA (BTI_5442).
- D-Glutamate => UDP-N-acetylmuramoyl-L-alanyl-D-glutamate. ATP + UDP-N-acetylmuramoyl-L-alanine + D-Glutamate <=> ADP + Orthophosphate + UDP-N-acetylmuramoyl-L-alanyl-D-glutamate (R02783, EC 6.3.2.9). Catalysed by UDP-N-acetylmuramoylalanine--D-glutamate ligase: murD (BTI_579).
- D-Glutamate => N-Acetyl-D-glutamate. D-Glutamate + Acetyl-CoA <=> N-Acetyl-D-glutamate + CoA (R13096, EC 2.3.1.-). Catalysed by D-glutamate N-acetyltransferase: BTI_3059.
- L-Glutamate <=> D-Glutamate (R00260, EC 5.1.1.3). Catalysed by glutamate racemase: murI (BTI_4352).
- D-Phenylalanine => Phenylpyruvate. D-Phenylalanine + H2O + Quinone <=> Phenylpyruvate + Ammonia + Hydroquinone (R01374, EC 1.4.5.1). Catalysed by D-amino-acid dehydrogenase: BTI_1128, BTI_412, BTI_4638.
- D-Phenylalanine <=> Phenylpyruvate. D-Phenylalanine + 2-Oxoglutarate <=> Phenylpyruvate + D-Glutamate (R01582, EC 2.6.1.21). Catalysed by D-alanine transaminase: BTI_3325.
- LL-2,6-Diaminoheptanedioate <=> meso-2,6-Diaminoheptanedioate (R02735, EC 5.1.1.7). Catalysed by diaminopimelate epimerase: dapF (BTI_3548), dapF (BTI_5836).
- meso-2,6-Diaminoheptanedioate => L-Lysine. meso-2,6-Diaminoheptanedioate <=> L-Lysine + CO2 (R00451, EC 4.1.1.20). Catalysed by diaminopimelate decarboxylase: lysA (BTI_389), BTI_4428.
- D-Lysine => 6-Amino-2-oxohexanoate. D-Lysine + 2-Oxo acid <=> 6-Amino-2-oxohexanoate + D-Amino acid (R02851, EC 2.6.1.21). Catalysed by D-alanine transaminase: BTI_3325.

The pathway described above: D-Amino acid metabolism - Burkholderia thailandensis MSMB121
KEGG pathway btd00470
Class: Metabolism > Metabolism of other amino acids

[Modules complete in this genome]
- Hydroxyproline degradation, trans-4-hydroxy-L-proline => 2-oxoglutarate (M00948)
